One subsystem of Path2Models BMID000000140721, a genome-scale metabolic model of Shigella flexneri serotype 5b (strain 8401): 5 reactions and 2 genes.
The model assigns no subsystems; reactions are grouped by the KEGG pathway of their KEGG reaction, so a group may be only a fragment of its pathway. Arrows are two-way because the pipeline did not curate directions.

1. R06883, EC 1.14.-.-
   H2O + 1,2-bis(4-hydroxyphenyl)propan-2-ol + NAD(+) <=> H(+) + NADH(2-) + bisphenol A + dioxygen  (intracellular)
   Genes: SFV_1427

2. R06888, EC 1.14.-.-
   H2O + 2,3-Bis(4-hydroxyphenyl)-1,2-propanediol + NAD(+) <=> H(+) + NADH(2-) + 2,2-bis(4-hydroxyphenyl)-1-propanol + dioxygen  (intracellular)
   Genes: SFV_1427

3. R09102, EC 1.14.-.-
   Bis(4-hydroxyphenyl)methane <=> Bis(4-hydroxyphenyl)methanol  (intracellular)
   Genes: SFV_1427

4. R09104, EC 1.14.-.-
   4,4'-Dihydroxybenzophenone <=> 4-Hydroxyphenyl-4-hydroxybenzoate  (intracellular)
   Genes: SFV_1427

5. R09105, EC 3.1.1.-
   H(+) + 4-hydroxybenzoate + hydroquinone <=> 4-Hydroxyphenyl-4-hydroxybenzoate + H2O  (intracellular)
   Genes: SFV_0449

Genes: SFV_1427, SFV_0449

Subsystem: Bisphenol degradation